AGORA2 Staphylococcus epidermidis NIH06004: Vitamin B6 metabolism
Organism: Staphylococcus epidermidis NIH06004
7 reactions and 10 genes.

reaction | equation | compartment | EC | gene rule | PMID
2-(Acetamidomethylene)succinate amidohydrolase (deaminating,decarboxylating) | 2-(Acetamidomethylene)succinate + 2 H2O + H+ → Acetate + CO2 + Ammonium + Succinic semialdehyde | cytosol | - | EQW00_RS07275 | -
4-Hydroxy-L-threonine synthase | H2O + O-Phospho-4-hydroxy-L-threonine → 4-Hydroxy-L-threonine + phosphate | cytosol | 4.2.3.1 | thrC or HMPREF1389_RS04355 | -
Erythronate 4-phosphate (4per) dehydrogenase | 4-Phospho-D-erythronate + NAD+ ⇌ H+ + NADH + 2-Oxo-3-hydroxy-4-phosphobutanoate | cytosol | 1.1.1.290 | 1155134.3.2027_4.peg or 1155134.3.2239_4.peg | -
Pyridoxine biosynthesis glutamine amidotransferase | Glyceraldehyde 3-phosphate + L-glutamine + D-ribulose 5-phosphate(2-) → L-glutamate + 3 H2O + H+ + phosphate + Pyridoxal 5-phosphate | cytosol | 2.4.2.- | HMPREF1389_RS04420 or HMPREF1389_RS04415 | -
Pyridoxamine Kinase | ATP + Pyridoxamine → ADP + H+ + Pyridoxamine 5-phosphate | cytosol | 2.7.1.35 | thrB or HMPREF1389_RS04350 | -
Pyridoxal Kinase | ATP + Pyridoxal → ADP + H+ + Pyridoxal 5-phosphate | cytosol | 2.7.1.35 | 1155134.3.1574_12.peg | -
Pyridoxine Kinase | ATP + Pyridoxine → ADP + H+ + Pyridoxine 5-phosphate | cytosol | 2.7.1.35 | HMPREF1389_RS04350 or thrB | -